Path2Models BMID000000140855: Synthesis and degradation of ketone bodies
Organism: Capnocytophaga canimorsus (strain 5)
1 reaction and 2 genes.
The model assigns no subsystems; reactions are grouped by the KEGG pathway of their KEGG reaction, so a group may be only a fragment of its pathway. Arrows are two-way because the pipeline did not curate directions.

1. (S)-3-hydroxy-3-methylglutaryl-CoA acetoacetate-lyase (acetyl-CoA-forming) (MNXR2984_i), EC 4.1.3.4
   acetoacetate + acetyl-CoA(4-) ⇌ (3S)-3-hydroxy-3-methylglutaryl-CoA(5-)  (intracellular)
   Genes: Ccan_14120 or MetaCyc_GH4O_1453_MONOMER

Genes: Ccan_14120, MetaCyc_GH4O_1453_MONOMER